Pyrimidine synthesis in Lactobacillus gasseri K7
Subsystem of AGORA2 Lactobacillus gasseri K7, a genome-scale metabolic model of Lactobacillus gasseri K7, version 2.01. It holds 22 reactions and 17 genes.
Reactions are grouped by the subsystem they have in other AGORA2 strains.

1. Carbamoyl-Phosphate Synthase (Glutamine-Hydrolysing) (CBPS), EC 6.3.5.5
   2 ATP + L-glutamine + Water + Bicarbonate -> 2 ADP + Carbamoyl phosphate + L-glutamate + 2 proton + hydrogenphosphate  (cytoplasm)
   Genes: 1334627.3.1119_1.peg or 1334627.3.1120_4.peg or 1334627.3.1207_1.peg or 1334627.3.1208_4.peg
   Rhea 18636; KEGG R00575; MetaNetX MNXR96485

2. aspartate carbamoyltransferase (ASPCT), EC 2.1.3.2
   L-aspartate + Carbamoyl phosphate -> N-Carbamoyl-L-aspartate + proton + hydrogenphosphate  (cytoplasm)
   Genes: 1334627.3.1122_5.peg
   Rhea 20016; KEGG R01397; MetaNetX MNXR96080

3. Dihydroorotase (DHORTS), EC 3.5.2.3
   (S)-dihydroorotate + Water <-> N-Carbamoyl-L-aspartate + proton  (cytoplasm)
   Genes: 1334627.3.1121_6.peg
   Rhea 24299; KEGG R01993; MetaNetX MNXR97428

4. CTP Synthase (Glutamine) (CTPS2), EC 6.3.4.2
   ATP + L-glutamine + Water + UTP -> ADP + CTP + L-glutamate + 2 proton + hydrogenphosphate  (cytoplasm)
   Genes: 1334627.3.23_19.peg
   Rhea 26429; KEGG R00573; MetaNetX MNXR96945

5. Fumarate dependent DHORD (DHORDfum), EC 1.3.98.1
   (S)-dihydroorotate + Fumarate -> Orotate + Succinate  (cytoplasm)
   Genes: 1334627.3.1124_9.peg

6. Orotidine-5-phosphate pyrophosphate phosphoribosyltransferase (OROTPT), EC 2.4.2.10
   Orotate + 5-Phospho-alpha-D-ribose 1-diphosphate -> Orotidine 5-phosphate + Diphosphate  (cytoplasm)
   Genes: 1334627.3.1126_13.peg
   MetaNetX MNXR69599

7. Orotidine-5-Phosphate Decarboxylase (OMPDC), EC 4.1.1.23
   proton + Orotidine 5-phosphate -> Carbon dioxide + UMP  (cytoplasm)
   Genes: 1334627.3.1125_14.peg
   Rhea 11599; KEGG R00965; MetaNetX MNXR102190

8. Uridine Kinase (ATP:Uridine) (URIK1), EC 2.7.1.213, 2.7.1.48
   ATP + Uridine -> ADP + proton + UMP  (cytoplasm)
   Genes: LK7_RS03270 or WP_035425644.1
   KEGG R00964; MetaNetX MNXR105162

9. cytidine kinase (dCTP:Cytidine) (URIK10), EC 2.7.1.48
   Cytidine + dCTP -> CMP + dCDP + proton  (cytoplasm)
   Genes: LK7_RS03270
   MetaNetX MNXR73903

10. cytidine kinase (dUTP:Cytidine) (URIK11), EC 2.7.1.48
   Cytidine + dUTP -> CMP + dUDP + proton  (cytoplasm)
   Genes: LK7_RS03270
   MetaNetX MNXR73904

11. cytidine kinase (dATP:Cytidine) (URIK12), EC 2.7.1.48
   Cytidine + dATP -> CMP + dADP + proton  (cytoplasm)
   Genes: LK7_RS03270
   MetaNetX MNXR59265

12. cytidine kinase (dGTP:Cytidine) (URIK13), EC 2.7.1.48
   Cytidine + dGTP -> CMP + dGDP + proton  (cytoplasm)
   Genes: LK7_RS03270
   MetaNetX MNXR73843

13. cytidine kinase (dTTP:Cytidine) (URIK14), EC 2.7.1.48
   Cytidine + dTTP -> CMP + dTDP + proton  (cytoplasm)
   Genes: LK7_RS03270
   MetaNetX MNXR73844

14. uridine kinase (GTP:Uridine) (URIK2), EC 2.7.1.48
   GTP + Uridine -> GDP + proton + UMP  (cytoplasm)
   Genes: LK7_RS03270 or WP_035425644.1
   KEGG R00968; MetaNetX MNXR105163

15. uridine kinase (ITP:Uridine) (URIK3), EC 2.7.1.48
   ITP(3-) + Uridine -> proton + IDP(3-) + UMP  (cytoplasm)
   Genes: LK7_RS03270 or WP_035425644.1
   KEGG R00970; MetaNetX MNXR105164

16. uridine kinase (UTP:Uridine) (URIK4), EC 2.7.1.48
   Uridine + UTP -> proton + UDP + UMP  (cytoplasm)
   Genes: LK7_RS03270
   MetaNetX MNXR73712

17. uridine kinase (dCTP:Uridine) (URIK5), EC 2.7.1.48
   dCTP + Uridine -> dCDP + proton + UMP  (cytoplasm)
   Genes: LK7_RS03270
   MetaNetX MNXR73895

18. uridine kinase (dUTP:Uridine) (URIK6), EC 2.7.1.48
   dUTP + Uridine -> dUDP + proton + UMP  (cytoplasm)
   Genes: LK7_RS03270
   MetaNetX MNXR73896

19. uridine kinase (dATP:Uridine) (URIK7), EC 2.7.1.48
   dATP + Uridine -> dADP + proton + UMP  (cytoplasm)
   Genes: LK7_RS03270
   MetaNetX MNXR59266

20. uridine kinase (dGTP:Uridine) (URIK8), EC 2.7.1.48
   dGTP + Uridine -> dGDP + proton + UMP  (cytoplasm)
   Genes: LK7_RS03270
   MetaNetX MNXR73814

21. uridine kinase (dTTP:Uridine) (URIK9), EC 2.7.1.48
   dTTP + Uridine -> dTDP + proton + UMP  (cytoplasm)
   Genes: LK7_RS03270
   MetaNetX MNXR73845

22. yUMP synthetase (YUMPS), EC 4.2.1.70
   alpha-D-Ribose 5-phosphate + uracil <-> Water + Pseudouridine 5-phosphate  (cytoplasm)
   Genes: (LK7_RS02150 and LK7_RS04685) or (unknown gene and LK7_RS07915 and unknown gene and LK7_RS06155 and LK7_RS05510 and unknown gene)
   MetaNetX MNXR70083